2702.489 (emmamglass/bacterialvaginosis_interactions): Arginine and proline metabolism
Organism: Gardnerella vaginalis
14 reactions and 11 genes.
The model file names no subsystems; reactions are grouped by the subsystem or pathway that their identifiers have in BiGG, VMH, KEGG or MetaCyc, so a group may be only a fragment of its pathway.
Identifiers like gvg:HMPREF0421_20325 are KEGG genes, often of other species, which seem to stand in for this genome's matching genes.

1. L-erythro-4-Hydroxyglutamate:2-oxoglutarate aminotransferase, EC 2.6.1.1, 2.6.1.23
   2-Oxoglutarate + (2S,4R)-2-amino-4-hydroxypentanedioate <-> L-Glutamate + (2R)-2-hydroxy-4-oxopentanedioate  (cytosol)
   Genes: gvg:HMPREF0421_20325

2. ATP-L-glutamate 5-phosphotransferase, EC 2.7.2.11
   ATP + L-Glutamate <-> L-Glutamyl 5-phosphate + ADP  (cytosol)
   Genes: gvh:HMPREF9231_1231

3. Glutamate-5-Semialdehyde Dehydrogenase, Glyoxysome, EC 1.2.1.41
   NADPH + H+ + L-Glutamyl 5-phosphate -> L-Glutamate5-semialdehyde + NADP + Phosphate  (cytosol)
   Genes: gvg:HMPREF0421_20864

4. L-Ornithine:2-oxo-acid aminotransferase, EC 2.6.1.13
   2-Oxoglutarate + Ornithine <-> L-Glutamate + L-Glutamate5-semialdehyde  (cytosol)

5. Amino-Acid N-Acetyltransferase, EC 2.3.1.1
   Acetyl-CoA + L-Glutamate -> N-Acetyl-L-glutamate + CoA + H+  (cytosol)
   Genes: cig:E7741_00380

6. HPROa, EC 1.5.1.2
   trans-4-Hydroxy-L-proline + NAD <-> 3-Hydroxy-L-1-pyrroline-5-carboxylate + NADH + 2 H+  (cytosol)
   Genes: gvh:HMPREF9231_0861

7. L-hydroxyproline dehydrogenase (NADP), EC 1.5.1.2
   NADP + trans-4-Hydroxy-L-proline <-> NADPH + 2 H+ + 3-Hydroxy-L-1-pyrroline-5-carboxylate  (cytosol)
   Genes: gvh:HMPREF9231_0861

8. 4-Guanidinobutanamide amidohydrolase, EC 3.5.1.4
   4-Guanidinobutanamide + H2O -> 4-Guanidinobutanoate + NH3  (cytosol)
   Genes: lagg:B0E33_10030 or vei:Veis_0353

9. L-Ornithine Ammonia-Lyase (Cyclizing; L-Proline-Forming), EC 4.3.1.12
   Ornithine -> L-Proline + NH3  (cytosol)
   Genes: car:cauri_1343

10. 1-pyrroline-5-carboxylate reductase, EC 1.5.1.2
   L-Proline + NADP <-> 1-Pyrroline-5-carboxylate + NADPH + 2 H+  (cytosol)
   Genes: gvh:HMPREF9231_0861

11. 1-pyrroline-5-carboxylate reductase, EC 1.5.1.2
   NAD + L-Proline <-> NADH + 2 H+ + 1-Pyrroline-5-carboxylate  (cytosol)
   Genes: gvh:HMPREF9231_0861

12. Proline Racemase, EC 5.1.1.4
   L-Proline -> D-Proline  (cytosol)
   Genes: hdi:HDIA_0807

13. rxn05124, EC 1.4.3.-, 1.4.3.M3
   gamma-L-Glutamylputrescine + H2O + O2 -> gamma-glutamyl-gamma-butyraldehyde + H2O2 + NH3  (cytosol)
   Genes: bac:BamMC406_5161

14. Acetyl-Coa:Putrescine N-Acetyltransferase, EC 2.3.1.57
   Putrescine + Acetyl-CoA -> N-Acetylputrescine + CoA + H+  (cytosol)
   Genes: frf:LO80_03075